One subsystem of 2702.478 (emmamglass/bacterialvaginosis_interactions), a genome-scale metabolic model of Gardnerella vaginalis: 3 reactions and 4 genes.
The model file names no subsystems; reactions are grouped by the subsystem or pathway that their identifiers have in BiGG, VMH, KEGG or MetaCyc, so a group may be only a fragment of its pathway.
Identifiers like gvh:HMPREF9231_0868 are KEGG genes, often of other species, which seem to stand in for this genome's matching genes.

1. 1,2-Ethanediol:Nad+ Oxidoreductase, EC 1.1.1.77
   1,2-Ethanediol + NAD ⇌ NADH + H+ + Glycolaldehyde  (cytosol)
   Genes: gvh:HMPREF9231_0868

2. Phosphoglycolate Phosphatase, Glyoxysomal, EC 3.1.3.18
   2-Phosphoglycolate + H2O → Glycolate + Phosphate  (cytosol)
   Genes: gvh:HMPREF9231_0751 or cgy:CGLY_10085

3. Formyltetrahydrofolate Hydrolase, EC 3.5.1.10
   H2O + 10-Formyltetrahydrofolate ⇌ Formate + H+ + Tetrahydrofolate  (cytosol)
   Genes: hae:halTADL_3051

Subsystem: Glyoxylate and dicarboxylate metabolism